SRR9219958.asm1 (Gibbons-Lab/2021_microbiome_course_data): Folate biosynthesis
Organism: an organism or community that the file does not name
6 reactions and 1 gene.
The model file names no subsystems; reactions are grouped by the subsystem or pathway that their identifiers have in BiGG, VMH, KEGG or MetaCyc, so a group may be only a fragment of its pathway.

- 4-aminobenzoate-glutamate + H2O + H+ <-> 4-Aminobenzoate + D-Glutamate in the cytosol. DACL, no gene assigned.
- 2 Amino 4 hydroxy 6 hydroxymethyl 7 8 dihydropteridine + 4-Aminobenzoate -> Dihydropteroate + H2O in the cytosol. Dihydropteroate synthase, no gene assigned. MetaNetX MNXR142732.
- Folate + H+ + NADH -> 7,8-Dihydrofolate + NAD+ in the cytosol. Dihydrofolate:NAD+ oxidoreductase (EC 1.5.1.3), encoded by k141_75_65. KEGG R02235; MetaNetX MNXR97399.
- Dihydroneopterin -> 2 Amino 4 hydroxy 6 hydroxymethyl 7 8 dihydropteridine + Glycolaldehyde in the cytosol. Dihydroneopterin aldolase, no gene assigned. MetaNetX MNXR138235.
- Folate + 2 H+ + 2 NADH -> 2 NAD+ + 5,6,7,8-Tetrahydrofolate in the cytosol. 5,6,7,8-Tetrahydrofolate:NAD+ oxidoreductase (EC 1.5.1.3), encoded by k141_75_65. KEGG R00937; MetaNetX MNXR104809.
- Folate + 2 H+ + 2 NADPH -> 2 NADP+ + 5,6,7,8-Tetrahydrofolate in the cytosol. 5,6,7,8-Tetrahydrofolate:NADP+ oxidoreductase (EC 1.5.1.3), encoded by k141_75_65. KEGG R00940; MetaNetX MNXR104810.